One subsystem of ModelinRefCondition_mgdg183_6_9_12_c (bgoli/cbmpy-dev), a genome-scale metabolic model of an organism or community that the file does not name: 19 reactions.
The model file names no subsystems; reactions are grouped by the subsystem or pathway that their identifiers have in BiGG, VMH, KEGG or MetaCyc, so a group may be only a fragment of its pathway.

1. tyrosine transaminase, EC 2.6.1.1, 2.6.1.5, 2.6.1.57
   2-Oxoglutarate + L-Tyrosine <=> 3-(4-Hydroxyphenyl)pyruvate + L-Glutamate  (cytosol)

2. phenylalanine transaminase, EC 2.6.1.1, 2.6.1.5, 2.6.1.57
   2-Oxoglutarate + L-Phenylalanine <=> L-Glutamate + Phenylpyruvate  (cytosol)

3. shikimate kinase, EC 2.7.1.71
   ATP + Shikimate => ADP + H+ + Shikimate 5-phosphate  (cytosol)

4. chorismate synthase, EC 4.2.3.5
   5-O-(1-Carboxyvinyl)-3-phosphoshikimate => Phosphate + chorismate  (cytosol)

5. anthranilate synthase, EC 4.1.3.27
   L-Glutamine + chorismate => H+ + L-Glutamate + Pyruvate + Anthranilate  (cytosol)

6. anthranilate phosphoribosyltransferase, EC 2.4.2.18
   5-Phospho-alpha-D-ribose 1-diphosphate + Anthranilate => Diphosphate + N-(5-Phospho-D-ribosyl)anthranilate  (cytosol)

7. phosphoribosylanthranilate isomerase (irreversible), EC 5.3.1.24
   N-(5-Phospho-D-ribosyl)anthranilate => 1-(2-Carboxyphenylamino)-1-deoxy-D-ribulose 5-phosphate  (cytosol)

8. indole-3-glycerol-phosphate synthase, EC 4.1.1.48
   H+ + 1-(2-Carboxyphenylamino)-1-deoxy-D-ribulose 5-phosphate => CO2 + H2O + C'-(3-Indolyl)-glycerol 3-phosphate  (cytosol)

9. Tryptophan synthase (indoleglycerol phosphate), EC 4.1.2.8, 4.2.1.20
   C'-(3-Indolyl)-glycerol 3-phosphate => Glyceraldehyde 3-phosphate + Indole  (cytosol)

10. Tryptophan synthase (indole), EC 4.2.1.122, 4.2.1.20
   Indole + L-Serine <=> L-Tryptophan + H2O  (cytosol)

11. tryptophan synthase (indoleglycerol phosphate), EC 4.2.1.20
   L-Serine + C'-(3-Indolyl)-glycerol 3-phosphate => H2O + Glyceraldehyde 3-phosphate + L-Tryptophan  (cytosol)

12. chorismate mutase, EC 5.4.99.5
   chorismate => Prephenate  (cytosol)

13. prephenate dehydratase, EC 4.2.1.51, 4.2.1.91
   H+ + Prephenate => CO2 + H2O + Phenylpyruvate  (cytosol)

14. prephenate dehydrogenase, EC 1.3.1.12
   NAD+ + Prephenate => NADH + 3-(4-Hydroxyphenyl)pyruvate + CO2  (cytosol)

15. amidase, EC 3.5.1.4
   H2O + Indole-3-acetamide => Ammonium + Indole-3-acetate  (cytosol)

16. amidase, EC 3.5.1.11, 3.5.1.4
   H2O + 2-Phenylacetamide => Ammonium + Phenylacetic acid  (cytosol)

17. 3-deoxy-D-arabino-heptulosonate 7-phosphate synthetase, EC 2.5.1.54
   H2O + D-Erythrose 4-phosphate + Phosphoenolpyruvate => Phosphate + 2-Dehydro-3-deoxy-D-arabino-heptonate 7-phosphate  (cytosol)

18. 3-dehydroquinate synthase, EC 4.2.3.4
   2-Dehydro-3-deoxy-D-arabino-heptonate 7-phosphate => Phosphate + 3-Dehydroquinate  (cytosol)

19. 3-dehydroquinate dehydratase, irreversible, EC 4.2.1.10
   3-Dehydroquinate => H2O + 3-Dehydroshikimate  (cytosol)

Subsystem: Tyrosine, Tryptophan, and Phenylalanine Metabolism